SRR9205944.asm1 (Gibbons-Lab/2021_microbiome_course_data): Xenobiotic tolerance
Organism: an organism or community that the file does not name
11 reactions and 4 genes.
The model file names no subsystems; reactions are grouped by the subsystem or pathway that their identifiers have in BiGG, VMH, KEGG or MetaCyc, so a group may be only a fragment of its pathway.

1. TNT nitroreductase 4 Hydroxylamino 2 6 dinitrotoluene (TNTR1)
   H+ + 2 NADPH + 2 4 6 Trinitrotoluene → 4 Hydroxylamino 2 6 dinitrotoluene + H2O + 2 NADP+  (cytosol)
   Genes: k141_131_231

2. 2 4 6 dinitrotoluene meisenheimer dihydrideTNT derived hydroxylamines condensation (TNTHAC1)
   4 Hydroxylamino 2 6 dinitrotoluene + 2 4 6 trinitrotoluene Meisenheimer dihydride complex → N N bis 3 5 dinitrotolyl amine + H2O + Nitrite  (cytosol)
   Genes: none (spontaneous)

3. N N bis 3 5 dinitrotolyl  amine extrusion pump (DNTAep)
   N N bis 3 5 dinitrotolyl amine [cytosol] + H+ [periplasm] → N N bis 3 5 dinitrotolyl amine [extracellular space] + H+ [cytosol]
   Genes: k141_36_130 and k141_36_131 and k141_36_132

4. TNT nitroreductase 4 Hydroxylamino 2 6 dinitrotoluene (TNTR1x)
   H+ + 2 NADH + 2 4 6 Trinitrotoluene → 4 Hydroxylamino 2 6 dinitrotoluene + H2O + 2 NAD+  (cytosol)
   Genes: k141_131_231

5. TNT nitroreductase 2 Hydroxylamino 4 6 dinitrotoluene (TNTR2)
   H+ + 2 NADPH + 2 4 6 Trinitrotoluene → 2 Hydroxylamino 4 6 dinitrotoluene + H2O + 2 NADP+  (cytosol)
   Genes: k141_131_231

6. 2 4 6 dinitrotoluene meisenheimer dihydrideTNT derived hydroxylamines condensation (TNTHAC2)
   2 Hydroxylamino 4 6 dinitrotoluene + 2 4 6 trinitrotoluene Meisenheimer dihydride complex → N 2 methyl 3 5 dinitrophenyl 4 methyl 3 5 dinitroaniline + H2O + Nitrite  (cytosol)
   Genes: none (spontaneous)

7. N  2 methyl 3 5 dinitrophenyl  4 methyl 3 5 dinitroaniline extrusion pump (MDNTHAep)
   N 2 methyl 3 5 dinitrophenyl 4 methyl 3 5 dinitroaniline [cytosol] + H+ [periplasm] → N 2 methyl 3 5 dinitrophenyl 4 methyl 3 5 dinitroaniline [extracellular space] + H+ [cytosol]
   Genes: k141_36_130 and k141_36_131 and k141_36_132

8. TNT nitroreductase 2 Hydroxylamino 4 6 dinitrotoluene (TNTR2x)
   H+ + 2 NADH + 2 4 6 Trinitrotoluene → 2 Hydroxylamino 4 6 dinitrotoluene + H2O + 2 NAD+  (cytosol)
   Genes: k141_131_231

9. TNT nitroreductase Meisenheimer monohydride complex forming (TNTR3)
   H+ + NADPH + 2 2 4 6 Trinitrotoluene → NADP+ + 2 2 4 6 Trinitrotoluene Meisenheimer monohydride complex  (cytosol)

10. TNT nitroreductase Meisenheimer dihydride complex forming (TNTR4)
   H+ + NADPH + 2 2 4 6 Trinitrotoluene Meisenheimer monohydride complex → NADP+ + 2 2 4 6 trinitrotoluene Meisenheimer dihydride complex  (cytosol)

11. 2 4 6 trinitrotoluene extrusion pump (TNTep)
   H+ [periplasm] + 2 4 6 Trinitrotoluene [cytosol] → H+ [cytosol] + 2 4 6 Trinitrotoluene [extracellular space]
   Genes: k141_36_130 and k141_36_131 and k141_36_132

Genes: k141_36_130, k141_36_131, k141_36_132, k141_131_231